A KEGG organism pathway
Organism: Listeria monocytogenes ATCC 19117 (serotype 4d) (Prokaryotes > Bacteria > Bacilli > Listeria)
The steps and any description are KEGG's general ones. This genome's genes are matched to them by orthology.

Reaction sequence 1
1. Pyruvate => (S)-2-Acetolactate. (S)-2-Acetolactate + CO2 <=> 2 Pyruvate (R00226, EC 2.2.1.6). Catalysed by acetolactate synthase I/II/III large subunit: ilvB (LMOATCC19117_1996), alsS (LMOATCC19117_2018); acetolactate synthase I/III small subunit: ilvN (LMOATCC19117_1997).
2. (S)-2-Acetolactate <=> 3-Hydroxy-3-methyl-2-oxobutanoic acid (R05071, EC 1.1.1.86). Catalysed by ketol-acid reductoisomerase: ilvC (LMOATCC19117_1998).
3. 3-Hydroxy-3-methyl-2-oxobutanoic acid => (R)-2,3-Dihydroxy-3-methylbutanoate. (R)-2,3-Dihydroxy-3-methylbutanoate + NADP+ <=> 3-Hydroxy-3-methyl-2-oxobutanoic acid + NADPH + H+ (R04440, EC 1.1.1.86). Catalysed by ketol-acid reductoisomerase: ilvC.
Alternative to steps 2-3: (S)-2-Acetolactate => (R)-2,3-Dihydroxy-3-methylbutanoate. (R)-2,3-Dihydroxy-3-methylbutanoate + NADP+ <=> (S)-2-Acetolactate + NADPH + H+ (R04439, EC 1.1.1.86). Catalysed by ketol-acid reductoisomerase: ilvC.
4. (R)-2,3-Dihydroxy-3-methylbutanoate => 3-Methyl-2-oxobutanoic acid. (R)-2,3-Dihydroxy-3-methylbutanoate <=> 3-Methyl-2-oxobutanoic acid + H2O (R04441, EC 4.2.1.9). Catalysed by dihydroxy-acid dehydratase: ilvD (LMOATCC19117_1995).
5. 3-Methyl-2-oxobutanoic acid <=> L-Valine. L-Valine + 2-Oxoglutarate <=> 3-Methyl-2-oxobutanoic acid + L-Glutamate (R01214, EC 2.6.1.42). Catalysed by branched-chain amino acid aminotransferase: ilvE (LMOATCC19117_1000).
6. New starting compound: 2-Oxobutanoate => (S)-2-Aceto-2-hydroxybutanoate. Pyruvate + 2-Oxobutanoate <=> (S)-2-Aceto-2-hydroxybutanoate + CO2 (R08648, EC 2.2.1.6). Catalysed by acetolactate synthase I/II/III large subunit: ilvB, alsS; acetolactate synthase I/III small subunit: ilvN.
7. (S)-2-Aceto-2-hydroxybutanoate <=> (R)-3-Hydroxy-3-methyl-2-oxopentanoate (R05069, EC 1.1.1.86). Catalysed by ketol-acid reductoisomerase: ilvC.
8. (R)-3-Hydroxy-3-methyl-2-oxopentanoate => (R)-2,3-Dihydroxy-3-methylpentanoate. (R)-2,3-Dihydroxy-3-methylpentanoate + NADP+ <=> (R)-3-Hydroxy-3-methyl-2-oxopentanoate + NADPH + H+ (R05068, EC 1.1.1.86). Catalysed by ketol-acid reductoisomerase: ilvC.
9. (R)-2,3-Dihydroxy-3-methylpentanoate => (S)-3-Methyl-2-oxopentanoic acid. (R)-2,3-Dihydroxy-3-methylpentanoate <=> (S)-3-Methyl-2-oxopentanoic acid + H2O (R05070, EC 4.2.1.9). Catalysed by dihydroxy-acid dehydratase: ilvD.
10. (S)-3-Methyl-2-oxopentanoic acid <=> L-Isoleucine. L-Isoleucine + 2-Oxoglutarate <=> (S)-3-Methyl-2-oxopentanoic acid + L-Glutamate (R02199, EC 2.6.1.42). Catalysed by branched-chain amino acid aminotransferase: ilvE.

Reaction sequence 2
1. L-Aspartate => 4-Phospho-L-aspartate. ATP + L-Aspartate <=> ADP + 4-Phospho-L-aspartate (R00480, EC 2.7.2.4). Catalysed by aspartate kinase: LMOATCC19117_1234, dapG (LMOATCC19117_1445), LMOATCC19117_2373.
2. 4-Phospho-L-aspartate => L-Aspartate 4-semialdehyde. L-Aspartate 4-semialdehyde + Orthophosphate + NADP+ <=> 4-Phospho-L-aspartate + NADPH + H+ (R02291, EC 1.2.1.11). Catalysed by aspartate-semialdehyde dehydrogenase: asd (LMOATCC19117_1446).
3. L-Aspartate 4-semialdehyde => (2S,4S)-4-Hydroxy-2,3,4,5-tetrahydrodipicolinate. L-Aspartate 4-semialdehyde + Pyruvate <=> (2S,4S)-4-Hydroxy-2,3,4,5-tetrahydrodipicolinate + H2O (R10147, EC 4.3.3.7). Catalysed by 4-hydroxy-tetrahydrodipicolinate synthase: dapA (LMOATCC19117_1444).
4. (2S,4S)-4-Hydroxy-2,3,4,5-tetrahydrodipicolinate => 2,3,4,5-Tetrahydrodipicolinate. 2,3,4,5-Tetrahydrodipicolinate + NAD+ + H2O <=> (2S,4S)-4-Hydroxy-2,3,4,5-tetrahydrodipicolinate + NADH + H+ (R04198, EC 1.17.1.8). Catalysed by 4-hydroxy-tetrahydrodipicolinate reductase: dapB (LMOATCC19117_1925). Alternatively: 2,3,4,5-Tetrahydrodipicolinate + NADP+ + H2O <=> (2S,4S)-4-Hydroxy-2,3,4,5-tetrahydrodipicolinate + NADPH + H+ (R04199, EC 1.17.1.8). Catalysed by 4-hydroxy-tetrahydrodipicolinate reductase: dapB.
5. 2,3,4,5-Tetrahydrodipicolinate => N-Acetyl-L-2-amino-6-oxopimelate. 2,3,4,5-Tetrahydrodipicolinate + Acetyl-CoA + H2O <=> N-Acetyl-L-2-amino-6-oxopimelate + CoA (R04364, EC 2.3.1.89). Catalysed by tetrahydrodipicolinate N-acetyltransferase: LMOATCC19117_1033.
6. N-Acetyl-L-2-amino-6-oxopimelate => N6-Acetyl-LL-2,6-diaminoheptanedioate. N6-Acetyl-LL-2,6-diaminoheptanedioate + 2-Oxoglutarate <=> N-Acetyl-L-2-amino-6-oxopimelate + L-Glutamate (R04467, EC 2.6.1.-). Catalysed by aminotransferase: LMOATCC19117_1028.
7. N6-Acetyl-LL-2,6-diaminoheptanedioate => LL-2,6-Diaminoheptanedioate. N6-Acetyl-LL-2,6-diaminoheptanedioate + H2O <=> Acetate + LL-2,6-Diaminoheptanedioate (R02733, EC 3.5.1.47). Catalysed by N-acetyldiaminopimelate deacetylase: LMOATCC19117_1034.
8. LL-2,6-Diaminoheptanedioate <=> meso-2,6-Diaminoheptanedioate (R02735, EC 5.1.1.7). Catalysed by diaminopimelate epimerase: dapF (LMOATCC19117_2030).
9. meso-2,6-Diaminoheptanedioate => L-Lysine. meso-2,6-Diaminoheptanedioate <=> L-Lysine + CO2 (R00451, EC 4.1.1.20). Catalysed by diaminopimelate decarboxylase: lysA (LMOATCC19117_1970).

Reaction sequence 3 (genes listed for only part of it)
1. L-Aspartate => 4-Phospho-L-aspartate. Reaction R00480 (LMOATCC19117_1234, dapG, LMOATCC19117_2373), as in step 1 of reaction sequence 2.
2. 4-Phospho-L-aspartate => L-Aspartate 4-semialdehyde. Reaction R02291 (asd), as in step 2 of reaction sequence 2.
3. L-Aspartate 4-semialdehyde => L-Homoserine. L-Homoserine + NAD+ <=> L-Aspartate 4-semialdehyde + NADH + H+ (R01773, EC 1.1.1.3). Catalysed by homoserine dehydrogenase: hom (LMOATCC19117_2557). Alternatively: L-Homoserine + NADP+ <=> L-Aspartate 4-semialdehyde + NADPH + H+ (R01775, EC 1.1.1.3). Catalysed by homoserine dehydrogenase: hom.
4. L-Homoserine => O-Succinyl-L-homoserine. Succinyl-CoA + L-Homoserine <=> CoA + O-Succinyl-L-homoserine (R01777, EC 2.3.1.46). Catalysed by homoserine O-acetyltransferase/O-succinyltransferase: metX (LMOATCC19117_0624).
5. O-Succinyl-L-homoserine => L-Cystathionine. O-Succinyl-L-homoserine + L-Cysteine <=> L-Cystathionine + Succinate (R03260, EC 2.5.1.48). Catalysed by cystathionine gamma-synthase: LMOATCC19117_1695.
6. From the product of step 3: L-Homoserine => O-Phospho-L-homoserine. ATP + L-Homoserine <=> ADP + O-Phospho-L-homoserine (R01771, EC 2.7.1.39). Catalysed by homoserine kinase: thrB (LMOATCC19117_2555).
7. O-Phospho-L-homoserine => L-Cystathionine. Reaction R13363. No gene is listed for this step.
8. L-Cystathionine => L-Homocysteine. L-Cystathionine + H2O <=> L-Homocysteine + Ammonia + Pyruvate (R01286, EC 4.4.1.13). Catalysed by cysteine-S-conjugate beta-lyase: metC-1 (LMOATCC19117_1694); cysteine-S-conjugate beta-lyase: LMOATCC19117_2369.
9. L-Homocysteine => L-Methionine. 5-Methyltetrahydrofolate + L-Homocysteine <=> Tetrahydrofolate + L-Methionine (R00946, EC 2.1.1.13). Catalysed by methionine synthase / methylenetetrahydrofolate reductase (NADH): LMOATCC19117_1693. Alternatively: 5-Methyltetrahydropteroyltri-L-glutamate + L-Homocysteine <=> Tetrahydropteroyltri-L-glutamate + L-Methionine (R04405, EC 2.1.1.14). Catalysed by 5-methyltetrahydropteroyltriglutamate--homocysteine methyltransferase: metE (LMOATCC19117_1696).

Reaction sequence 4
1. 5-Phospho-alpha-D-ribose 1-diphosphate => 1-(5-Phospho-D-ribosyl)-ATP. 1-(5-Phospho-D-ribosyl)-ATP + Diphosphate <=> ATP + 5-Phospho-alpha-D-ribose 1-diphosphate (R01071, EC 2.4.2.17). Catalysed by ATP phosphoribosyltransferase: hisG (LMOATCC19117_0598); ATP phosphoribosyltransferase regulatory subunit: hisZ (LMOATCC19117_0599).
2. 1-(5-Phospho-D-ribosyl)-ATP => Phosphoribosyl-AMP. 1-(5-Phospho-D-ribosyl)-ATP + H2O <=> Phosphoribosyl-AMP + Diphosphate (R04035, EC 3.6.1.31). Catalysed by phosphoribosyl-ATP pyrophosphohydrolase: hisE (LMOATCC19117_0591).
3. Phosphoribosyl-AMP => 5-(5-Phospho-D-ribosylaminoformimino)-1-(5-phosphoribosyl)-imidazole-4-carboxamide. Phosphoribosyl-AMP + H2O <=> 5-(5-Phospho-D-ribosylaminoformimino)-1-(5-phosphoribosyl)-imidazole-4-carboxamide (R04037, EC 3.5.4.19). Catalysed by phosphoribosyl-AMP cyclohydrolase: hisI (LMOATCC19117_0592).
4. 5-(5-Phospho-D-ribosylaminoformimino)-1-(5-phosphoribosyl)-imidazole-4-carboxamide <=> N-(5'-Phospho-D-1'-ribulosylformimino)-5-amino-1-(5''-phospho-D-ribosyl)-4-imidazolecarboxamide (R04640, EC 5.3.1.16). Catalysed by phosphoribosylformimino-5-aminoimidazole carboxamide ribotide isomerase: hisA (LMOATCC19117_0594).
5. N-(5'-Phospho-D-1'-ribulosylformimino)-5-amino-1-(5''-phospho-D-ribosyl)-4-imidazolecarboxamide => D-erythro-1-(Imidazol-4-yl)glycerol 3-phosphate. N-(5'-Phospho-D-1'-ribulosylformimino)-5-amino-1-(5''-phospho-D-ribosyl)-4-imidazolecarboxamide + L-Glutamine <=> D-erythro-1-(Imidazol-4-yl)glycerol 3-phosphate + 1-(5'-Phosphoribosyl)-5-amino-4-imidazolecarboxamide + L-Glutamate (R04558, EC 4.3.2.10). Catalysed by imidazole glycerol-phosphate synthase subunit HisF: hisF (LMOATCC19117_0593); imidazole glycerol-phosphate synthase subunit HisH: hisH (LMOATCC19117_0595).
6. D-erythro-1-(Imidazol-4-yl)glycerol 3-phosphate => 3-(Imidazol-4-yl)-2-oxopropyl phosphate. D-erythro-1-(Imidazol-4-yl)glycerol 3-phosphate <=> 3-(Imidazol-4-yl)-2-oxopropyl phosphate + H2O (R03457, EC 4.2.1.19). Catalysed by imidazoleglycerol-phosphate dehydratase: hisB (LMOATCC19117_0596).
7. 3-(Imidazol-4-yl)-2-oxopropyl phosphate => L-Histidinol phosphate. L-Histidinol phosphate + 2-Oxoglutarate <=> 3-(Imidazol-4-yl)-2-oxopropyl phosphate + L-Glutamate (R03243, EC 2.6.1.9). Catalysed by histidinol-phosphate aminotransferase: hisC (LMOATCC19117_1943).
8. L-Histidinol phosphate => L-Histidinol. L-Histidinol phosphate + H2O <=> L-Histidinol + Orthophosphate (R03013, EC 3.1.3.15). Catalysed by histidinol-phosphatase (PHP family): hisJ (LMOATCC19117_0600).
9. L-Histidinol => L-Histidinal. L-Histidinol + NAD+ <=> L-Histidinal + NADH + H+ (R03012, EC 1.1.1.23). Catalysed by histidinol dehydrogenase: hisD (LMOATCC19117_0597).
10. L-Histidinal => L-Histidine. L-Histidinal + H2O + NAD+ <=> L-Histidine + NADH + H+ (R01163, EC 1.1.1.23). Catalysed by histidinol dehydrogenase: hisD.

Reaction sequence 5
1. Phosphoenolpyruvate + D-Erythrose 4-phosphate => 2-Dehydro-3-deoxy-D-arabino-heptonate 7-phosphate. Phosphoenolpyruvate + D-Erythrose 4-phosphate + H2O <=> 2-Dehydro-3-deoxy-D-arabino-heptonate 7-phosphate + Orthophosphate (R01826, EC 2.5.1.54). Catalysed by 3-deoxy-7-phosphoheptulonate synthase / chorismate mutase: LMOATCC19117_1610.
2. 2-Dehydro-3-deoxy-D-arabino-heptonate 7-phosphate => 3-Dehydroquinate. 2-Dehydro-3-deoxy-D-arabino-heptonate 7-phosphate <=> 3-Dehydroquinate + Orthophosphate (R03083, EC 4.2.3.4). Catalysed by 3-dehydroquinate synthase: aroB (LMOATCC19117_1945).
3. 3-Dehydroquinate => 3-Dehydroshikimate. 3-Dehydroquinate <=> 3-Dehydroshikimate + H2O (R03084, EC 4.2.1.10). Catalysed by 3-dehydroquinate dehydratase I: aroD (LMOATCC19117_0521).
4. 3-Dehydroshikimate => Shikimate. Shikimate + NADP+ <=> 3-Dehydroshikimate + NADPH + H+ (R02413, EC 1.1.1.25). Catalysed by shikimate dehydrogenase: aroE-2 (LMOATCC19117_1499).
5. Shikimate => Shikimate 3-phosphate. ATP + Shikimate <=> ADP + Shikimate 3-phosphate (R02412, EC 2.7.1.71). Catalysed by shikimate kinase: aroK (LMOATCC19117_1764).
6. Shikimate 3-phosphate => 5-O-(1-Carboxyvinyl)-3-phosphoshikimate. Phosphoenolpyruvate + Shikimate 3-phosphate <=> Orthophosphate + 5-O-(1-Carboxyvinyl)-3-phosphoshikimate (R03460, EC 2.5.1.19). Catalysed by 3-phosphoshikimate 1-carboxyvinyltransferase: aroA (LMOATCC19117_1941).
7. 5-O-(1-Carboxyvinyl)-3-phosphoshikimate => Chorismate. 5-O-(1-Carboxyvinyl)-3-phosphoshikimate <=> Chorismate + Orthophosphate (R01714, EC 4.2.3.5). Catalysed by chorismate synthase: aroC (LMOATCC19117_1946).

Reaction sequence 6
1. Chorismate => Anthranilate. Chorismate + Ammonia <=> Anthranilate + Pyruvate + H2O (R00985, EC 4.1.3.27). Catalysed by anthranilate synthase component I: trpE (LMOATCC19117_1645); anthranilate synthase component II: trpG (LMOATCC19117_1644). Alternatively: Chorismate + L-Glutamine <=> Anthranilate + Pyruvate + L-Glutamate (R00986, EC 4.1.3.27). Catalysed by anthranilate synthase component I: trpE; anthranilate synthase component II: trpG.
2. Anthranilate => N-(5-Phospho-D-ribosyl)anthranilate. N-(5-Phospho-D-ribosyl)anthranilate + Diphosphate <=> Anthranilate + 5-Phospho-alpha-D-ribose 1-diphosphate (R01073, EC 2.4.2.18). Catalysed by anthranilate phosphoribosyltransferase: trpD (LMOATCC19117_1643).
3. N-(5-Phospho-D-ribosyl)anthranilate <=> 1-(2-Carboxyphenylamino)-1-deoxy-D-ribulose 5-phosphate (R03509, EC 5.3.1.24). Catalysed by phosphoribosylanthranilate isomerase: trpF (LMOATCC19117_1641).
4. 1-(2-Carboxyphenylamino)-1-deoxy-D-ribulose 5-phosphate => Indoleglycerol phosphate. 1-(2-Carboxyphenylamino)-1-deoxy-D-ribulose 5-phosphate <=> Indoleglycerol phosphate + CO2 + H2O (R03508, EC 4.1.1.48). Catalysed by indole-3-glycerol phosphate synthase: trpC (LMOATCC19117_1642).
5. Indoleglycerol phosphate => L-Tryptophan. L-Serine + Indoleglycerol phosphate <=> L-Tryptophan + D-Glyceraldehyde 3-phosphate + H2O (R02722, EC 4.2.1.20). Catalysed by tryptophan synthase alpha chain: trpA (LMOATCC19117_1639); tryptophan synthase beta chain: trpB (LMOATCC19117_1640).

Reaction sequence 7
1. Glycerone phosphate <=> D-Glyceraldehyde 3-phosphate. D-Glyceraldehyde 3-phosphate <=> Glycerone phosphate (R01015, EC 5.3.1.1). Catalysed by triosephosphate isomerase (TIM): tpiA-1 (LMOATCC19117_0371), tpi (LMOATCC19117_2466).
2. D-Glyceraldehyde 3-phosphate <=> 3-Phospho-D-glyceroyl phosphate. D-Glyceraldehyde 3-phosphate + Orthophosphate + NAD+ <=> 3-Phospho-D-glyceroyl phosphate + NADH + H+ (R01061, EC 1.2.1.12). Catalysed by glyceraldehyde 3-phosphate dehydrogenase (phosphorylating): gap (LMOATCC19117_2468).
3. 3-Phospho-D-glyceroyl phosphate <=> 3-Phospho-D-glycerate. ATP + 3-Phospho-D-glycerate <=> ADP + 3-Phospho-D-glyceroyl phosphate (R01512, EC 2.7.2.3). Catalysed by phosphoglycerate kinase: pgk (LMOATCC19117_2467).
4. 3-Phospho-D-glycerate <=> 2-Phospho-D-glycerate. 2-Phospho-D-glycerate <=> 3-Phospho-D-glycerate (R01518, EC 5.4.2.11, 5.4.2.12). Catalysed by 2,3-bisphosphoglycerate-dependent phosphoglycerate mutase: gpm (LMOATCC19117_2230); 2,3-bisphosphoglycerate-independent phosphoglycerate mutase: pgm (LMOATCC19117_2465).
5. 2-Phospho-D-glycerate <=> Phosphoenolpyruvate. 2-Phospho-D-glycerate <=> Phosphoenolpyruvate + H2O (R00658, EC 4.2.1.11). Catalysed by enolase 1/2/3: eno (LMOATCC19117_2464).
6. Phosphoenolpyruvate => Pyruvate. ATP + Pyruvate <=> ADP + Phosphoenolpyruvate (R00200, EC 2.7.1.40). Catalysed by pyruvate kinase: pyk (LMOATCC19117_1581).

Reaction sequence 8
1. L-Glutamate => N-Acetyl-L-glutamate. Acetyl-CoA + L-Glutamate <=> CoA + N-Acetyl-L-glutamate (R00259, EC 2.3.1.1). Catalysed by glutamate N-acetyltransferase / amino-acid N-acetyltransferase: argJ (LMOATCC19117_1601).
2. N-Acetyl-L-glutamate => N-Acetyl-L-glutamate 5-phosphate. ATP + N-Acetyl-L-glutamate <=> ADP + N-Acetyl-L-glutamate 5-phosphate (R02649, EC 2.7.2.8). Catalysed by acetylglutamate kinase: argB (LMOATCC19117_1600).
3. N-Acetyl-L-glutamate 5-phosphate => N-Acetyl-L-glutamate 5-semialdehyde. N-Acetyl-L-glutamate 5-semialdehyde + Orthophosphate + NADP+ <=> N-Acetyl-L-glutamate 5-phosphate + NADPH + H+ (R03443, EC 1.2.1.38). Catalysed by N-acetyl-gamma-glutamyl-phosphate reductase: argC (LMOATCC19117_1602).
4. N-Acetyl-L-glutamate 5-semialdehyde => N-Acetylornithine. N-Acetylornithine + 2-Oxoglutarate <=> N-Acetyl-L-glutamate 5-semialdehyde + L-Glutamate (R02283, EC 2.6.1.11). Catalysed by acetylornithine/N-succinyldiaminopimelate aminotransferase: argD (LMOATCC19117_1599).
5. N-Acetylornithine => L-Ornithine. N-Acetylornithine + L-Glutamate <=> L-Ornithine + N-Acetyl-L-glutamate (R02282, EC 2.3.1.35). Catalysed by glutamate N-acetyltransferase / amino-acid N-acetyltransferase: argJ.

Reaction sequence 9
1. D-Fructose 6-phosphate + D-Glyceraldehyde 3-phosphate <=> D-Erythrose 4-phosphate + D-Xylulose 5-phosphate (R01067, EC 2.2.1.1). Catalysed by transketolase: tkt-1 (LMOATCC19117_0367), LMOATCC19117_1054, LMOATCC19117_1055, tkt-2 (LMOATCC19117_1313), tkt-3 (LMOATCC19117_2670).
2. D-Erythrose 4-phosphate + D-Fructose 6-phosphate <=> Sedoheptulose 7-phosphate + D-Glyceraldehyde 3-phosphate. Sedoheptulose 7-phosphate + D-Glyceraldehyde 3-phosphate <=> D-Erythrose 4-phosphate + D-Fructose 6-phosphate (R08575, EC 2.2.1.2). Catalysed by transaldolase: talC-1 (LMOATCC19117_0368), talC-2 (LMOATCC19117_2754).
3. Sedoheptulose 7-phosphate + D-Glyceraldehyde 3-phosphate <=> D-Ribose 5-phosphate + D-Xylulose 5-phosphate (R01641, EC 2.2.1.1). Catalysed by transketolase: tkt-1, LMOATCC19117_1054, LMOATCC19117_1055, tkt-2, tkt-3.
4. D-Xylulose 5-phosphate <=> D-Ribulose 5-phosphate. D-Ribulose 5-phosphate <=> D-Xylulose 5-phosphate (R01529, EC 5.1.3.1). Catalysed by ribulose-phosphate 3-epimerase: LMOATCC19117_0528, rpe-1 (LMOATCC19117_0534), rpe-2 (LMOATCC19117_1835), rpe-3 (LMOATCC19117_2669), LMOATCC19117_2671.
5. D-Ribulose 5-phosphate <=> D-Ribose 5-phosphate. D-Ribose 5-phosphate <=> D-Ribulose 5-phosphate (R01056, EC 5.3.1.6). Catalysed by ribose 5-phosphate isomerase A: rpiA (LMOATCC19117_0997); ribose 5-phosphate isomerase B: rpiB-1 (LMOATCC19117_0370), rpiB-2 (LMOATCC19117_0527), rpiB-3 (LMOATCC19117_2672), rpiB-4 (LMOATCC19117_2684).

Reaction sequence 10
1. Oxaloacetate + Acetyl-CoA => Citrate. Citrate + CoA <=> Acetyl-CoA + H2O + Oxaloacetate (R00351, EC 2.3.3.5). Catalysed by 2-methylcitrate synthase: citZ (LMOATCC19117_1578).
2. Citrate => Isocitrate. Citrate <=> cis-Aconitate + H2O (R01325, EC 4.2.1.3). Catalysed by aconitate hydratase A / 2-methylisocitrate dehydratase: acnA (LMOATCC19117_1653). Then: Isocitrate <=> cis-Aconitate + H2O (R01900, EC 4.2.1.3). Catalysed by aconitate hydratase A / 2-methylisocitrate dehydratase: acnA. Alternatively: Citrate <=> Isocitrate (R01324, EC 4.2.1.3). Catalysed by aconitate hydratase A / 2-methylisocitrate dehydratase: acnA.
3. Isocitrate => 2-Oxoglutarate. Isocitrate + NADP+ <=> Oxalosuccinate + NADPH + H+ (R01899, EC 1.1.1.42). Catalysed by isocitrate dehydrogenase: citC (LMOATCC19117_1577). Then: Oxalosuccinate <=> 2-Oxoglutarate + CO2 (R00268, EC 1.1.1.42). Catalysed by isocitrate dehydrogenase: citC. Alternatively: Isocitrate + NADP+ <=> 2-Oxoglutarate + CO2 + NADPH + H+ (R00267, EC 1.1.1.42). Catalysed by isocitrate dehydrogenase: citC.

Reaction sequence 11
1. L-Glutamate => L-Glutamyl 5-phosphate. ATP + L-Glutamate <=> ADP + L-Glutamyl 5-phosphate (R00239, EC 2.7.2.11). Catalysed by glutamate 5-kinase: proB (LMOATCC19117_1269).
2. L-Glutamyl 5-phosphate => L-Glutamate 5-semialdehyde. L-Glutamate 5-semialdehyde + Orthophosphate + NADP+ <=> L-Glutamyl 5-phosphate + NADPH + H+ (R03313, EC 1.2.1.41). Catalysed by glutamate-5-semialdehyde dehydrogenase: proA (LMOATCC19117_1268).
3. L-Glutamate 5-semialdehyde => (S)-1-Pyrroline-5-carboxylate. L-Glutamate 5-semialdehyde <=> (S)-1-Pyrroline-5-carboxylate + H2O (R03314). Non-enzymatic.
4. (S)-1-Pyrroline-5-carboxylate => L-Proline. L-Proline + NADP+ <=> (S)-1-Pyrroline-5-carboxylate + NADPH + H+ (R01251, EC 1.5.1.2). Catalysed by pyrroline-5-carboxylate reductase: proC (LMOATCC19117_0414), proG (LMOATCC19117_1395).

Reaction sequence 12
1. Carbamoyl phosphate + L-Ornithine => L-Citrulline. Carbamoyl phosphate + L-Ornithine <=> Orthophosphate + L-Citrulline (R01398, EC 2.1.3.3). Catalysed by ornithine carbamoyltransferase: argF (LMOATCC19117_1598).
2. L-Citrulline + L-Aspartate => N-(L-Arginino)succinate. ATP + L-Citrulline + L-Aspartate <=> AMP + Diphosphate + N-(L-Arginino)succinate (R01954, EC 6.3.4.5). Catalysed by argininosuccinate synthase: argG (LMOATCC19117_2111).
3. N-(L-Arginino)succinate => L-Arginine + Fumarate. N-(L-Arginino)succinate <=> Fumarate + L-Arginine (R01086, EC 4.3.2.1). Catalysed by argininosuccinate lyase: argH (LMOATCC19117_2112).

Reaction sequence 13
1. L-Serine => O-Acetyl-L-serine. L-Serine + Acetyl-CoA <=> O-Acetyl-L-serine + CoA (R00586, EC 2.3.1.30). Catalysed by serine O-acetyltransferase: cysE (LMOATCC19117_0246).
2. O-Acetyl-L-serine + Hydrogen sulfide => L-Cysteine. O-Acetyl-L-serine + Hydrogen sulfide <=> L-Cysteine + Acetate (R00897, EC 2.5.1.47). Catalysed by cysteine synthase: cysK (LMOATCC19117_0230).

Reaction sequence 14 (genes listed for only part of it)
1. L-Aspartate => 4-Phospho-L-aspartate. Reaction R00480 (LMOATCC19117_1234, dapG, LMOATCC19117_2373), as in step 1 of reaction sequence 2.
2. 4-Phospho-L-aspartate => L-Aspartate 4-semialdehyde. Reaction R02291 (asd), as in step 2 of reaction sequence 2.
3. L-Aspartate 4-semialdehyde => (2S,4S)-4-Hydroxy-2,3,4,5-tetrahydrodipicolinate. Reaction R10147 (dapA), as in step 3 of reaction sequence 2.
4. (2S,4S)-4-Hydroxy-2,3,4,5-tetrahydrodipicolinate => 2,3,4,5-Tetrahydrodipicolinate. Reaction R04198 (dapB), as in step 4 of reaction sequence 2. Alternatively: Reaction R04199 (dapB), as in step 4 of reaction sequence 2.
5. 2,3,4,5-Tetrahydrodipicolinate => N-Succinyl-2-L-amino-6-oxoheptanedioate. Reaction R04365. No gene is listed for this step.
6. N-Succinyl-2-L-amino-6-oxoheptanedioate => N-Succinyl-LL-2,6-diaminoheptanedioate. N-Succinyl-LL-2,6-diaminoheptanedioate + 2-Oxoglutarate <=> N-Succinyl-2-L-amino-6-oxoheptanedioate + L-Glutamate (R04475, EC 2.6.1.17). Catalysed by acetylornithine/N-succinyldiaminopimelate aminotransferase: argD.
7. N-Succinyl-LL-2,6-diaminoheptanedioate => LL-2,6-Diaminoheptanedioate. N-Succinyl-LL-2,6-diaminoheptanedioate + H2O <=> Succinate + LL-2,6-Diaminoheptanedioate (R02734, EC 3.5.1.18). Catalysed by succinyl-diaminopimelate desuccinylase: dapE (LMOATCC19117_0281), pepV (LMOATCC19117_1632).
8. LL-2,6-Diaminoheptanedioate => meso-2,6-Diaminoheptanedioate. Reaction R02735 (dapF), as in step 8 of reaction sequence 2.
9. meso-2,6-Diaminoheptanedioate => L-Lysine. Reaction R00451 (lysA), as in step 9 of reaction sequence 2.

Reaction sequence 15
1. Chorismate <=> Prephenate (R01715, EC 5.4.99.5). Catalysed by chorismate mutase: aroH (LMOATCC19117_1944); 3-deoxy-7-phosphoheptulonate synthase / chorismate mutase: LMOATCC19117_1610.
2. Prephenate => Phenylpyruvate. Prephenate <=> Phenylpyruvate + H2O + CO2 (R01373, EC 4.2.1.51). Catalysed by prephenate dehydratase: pheA (LMOATCC19117_1545).
3. Phenylpyruvate => L-Phenylalanine. L-Phenylalanine + 2-Oxoglutarate <=> Phenylpyruvate + L-Glutamate (R00694, EC 2.6.1.1, 2.6.1.9). Catalysed by aspartate aminotransferase: aspB-1 (LMOATCC19117_1915); histidinol-phosphate aminotransferase: hisC.

Reaction sequence 16
1. Chorismate => Prephenate. Reaction R01715 (aroH, LMOATCC19117_1610), as in step 1 of reaction sequence 15.
2. Prephenate => 3-(4-Hydroxyphenyl)pyruvate. Prephenate + NAD+ <=> 3-(4-Hydroxyphenyl)pyruvate + CO2 + NADH + H+ (R01728, EC 1.3.1.12). Catalysed by prephenate dehydrogenase: tyrA (LMOATCC19117_1942).
3. 3-(4-Hydroxyphenyl)pyruvate => L-Tyrosine. L-Tyrosine + 2-Oxoglutarate <=> 3-(4-Hydroxyphenyl)pyruvate + L-Glutamate (R00734, EC 2.6.1.1, 2.6.1.9). Catalysed by aspartate aminotransferase: aspB-1; histidinol-phosphate aminotransferase: hisC.

Reaction sequence 17 (genes listed for only part of it)
1. Pyruvate => (R)-2-Methylmalate. Reaction R07399. No gene is listed for this step.
2. (R)-2-Methylmalate => 2-Methylmaleate. (R)-2-Methylmalate <=> 2-Methylmaleate + H2O (R03896, EC 4.2.1.35). Catalysed by 3-isopropylmalate/(R)-2-methylmalate dehydratase large subunit: leuC (LMOATCC19117_2001); 3-isopropylmalate/(R)-2-methylmalate dehydratase small subunit: leuD (LMOATCC19117_2002).
3. 2-Methylmaleate => D-erythro-3-Methylmalate. 2-Methylmaleate + H2O <=> D-erythro-3-Methylmalate (R03898, EC 4.2.1.35). Catalysed by 3-isopropylmalate/(R)-2-methylmalate dehydratase large subunit: leuC; 3-isopropylmalate/(R)-2-methylmalate dehydratase small subunit: leuD.
4. D-erythro-3-Methylmalate => 2-Oxobutanoate. 2-Oxobutanoate + CO2 + NADH + H+ <=> D-erythro-3-Methylmalate + NAD+ (R00994, EC 1.1.1.85). Catalysed by 3-isopropylmalate dehydrogenase: leuB (LMOATCC19117_2000).

Reaction sequence 18 (genes listed for only part of it)
1. L-Methionine => S-Adenosyl-L-methionine. Orthophosphate + Diphosphate + S-Adenosyl-L-methionine <=> ATP + L-Methionine + H2O (R00177, EC 2.5.1.6). Catalysed by S-adenosylmethionine synthetase: metK (LMOATCC19117_1679).
2. S-Adenosyl-L-methionine => S-Adenosyl-L-homocysteine. Reaction R10404. No gene is listed for this step.
3. S-Adenosyl-L-homocysteine => S-Ribosyl-L-homocysteine. S-Adenosyl-L-homocysteine + H2O <=> S-Ribosyl-L-homocysteine + Adenine (R00194, EC 3.2.2.9). Catalysed by adenosylhomocysteine nucleosidase: LMOATCC19117_1503.
4. S-Ribosyl-L-homocysteine => L-Homocysteine. S-Ribosyl-L-homocysteine <=> (S)-4,5-Dihydroxypentane-2,3-dione + L-Homocysteine (R01291, EC 4.4.1.21). Catalysed by S-ribosylhomocysteine lyase: luxS (LMOATCC19117_1297).
5. L-Homocysteine => L-Cystathionine. Reaction R10305. No gene is listed for this step.
6. L-Cystathionine => L-Cysteine. Reaction R01001. No gene is listed for this step.

Reaction sequence 19 (genes listed for only part of it)
1. 3-Phospho-D-glycerate <=> 3-Phosphonooxypyruvate. 3-Phospho-D-glycerate + NAD+ <=> 3-Phosphonooxypyruvate + NADH + H+ (R01513, EC 1.1.1.95). Catalysed by D-3-phosphoglycerate dehydrogenase / 2-oxoglutarate reductase: LMOATCC19117_2835.
2. 3-Phosphonooxypyruvate <=> O-Phospho-L-serine. O-Phospho-L-serine + 2-Oxoglutarate <=> 3-Phosphonooxypyruvate + L-Glutamate (R04173, EC 2.6.1.52). Catalysed by phosphoserine aminotransferase: serC (LMOATCC19117_2836).
3. O-Phospho-L-serine => L-Serine. Reaction R00582. No gene is listed for this step.

Reaction sequence 20 (genes listed for only part of it)
1. D-Ribulose 5-phosphate + Formaldehyde <=> D-arabino-Hex-3-ulose 6-phosphate. Reaction R05338. No gene is listed for this step.
2. D-arabino-Hex-3-ulose 6-phosphate <=> D-Fructose 6-phosphate. Reaction R05339. No gene is listed for this step.
3. D-Fructose 6-phosphate <=> D-Fructose 1,6-bisphosphate. ATP + D-Fructose 6-phosphate <=> ADP + D-Fructose 1,6-bisphosphate (R00756, EC 2.7.1.11). Catalysed by 6-phosphofructokinase 1: pfk (LMOATCC19117_1582).
4. D-Fructose 1,6-bisphosphate <=> D-Glyceraldehyde 3-phosphate. D-Fructose 1,6-bisphosphate <=> Glycerone phosphate + D-Glyceraldehyde 3-phosphate (R01068, EC 4.1.2.13). Catalysed by fructose-bisphosphate aldolase, class II: LMOATCC19117_0386, LMOATCC19117_2156, LMOATCC19117_2157.

Further reactions
L-Threonine => 2-Oxobutanoate. L-Threonine <=> 2-Oxobutanoate + Ammonia (R00996, EC 4.3.1.19). Catalysed by threonine dehydratase: ilvA (LMOATCC19117_2003).
O-Phospho-L-homoserine => L-Threonine. O-Phospho-L-homoserine + H2O <=> L-Threonine + Orthophosphate (R01466, EC 4.2.3.1). Catalysed by threonine synthase: thrC (LMOATCC19117_2556).
L-Arogenate => L-Phenylalanine. L-Arogenate <=> L-Phenylalanine + H2O + CO2 (R00691, EC 4.2.1.51). Catalysed by prephenate dehydratase: pheA.
D-Ribose 5-phosphate => 5-Phospho-alpha-D-ribose 1-diphosphate. ATP + D-Ribose 5-phosphate <=> AMP + 5-Phospho-alpha-D-ribose 1-diphosphate (R01049, EC 2.7.6.1). Catalysed by ribose-phosphate pyrophosphokinase: prs-1 (LMOATCC19117_0207), prs-2 (LMOATCC19117_0538).
Pyruvate => Oxaloacetate. ATP + Pyruvate + HCO3- <=> ADP + Orthophosphate + Oxaloacetate (R00344, EC 6.4.1.1). Catalysed by pyruvate carboxylase: pycA (LMOATCC19117_1090).
3-Methyl-2-oxobutanoic acid => alpha-Isopropylmalate. alpha-Isopropylmalate + CoA <=> Acetyl-CoA + 3-Methyl-2-oxobutanoic acid + H2O (R01213, EC 2.3.3.13). Catalysed by 2-isopropylmalate synthase: leuA (LMOATCC19117_1999).
alpha-Isopropylmalate => (2R,3S)-3-Isopropylmalate. (2R,3S)-3-Isopropylmalate <=> alpha-Isopropylmalate (R10170, EC 4.2.1.33). Catalysed by 3-isopropylmalate/(R)-2-methylmalate dehydratase large subunit: leuC; 3-isopropylmalate/(R)-2-methylmalate dehydratase small subunit: leuD.
(2R,3S)-3-Isopropylmalate => 4-Methyl-2-oxopentanoate. (2R,3S)-3-Isopropylmalate + NAD+ <=> 4-Methyl-2-oxopentanoate + CO2 + NADH + H+ (R10052, EC 1.1.1.85). Catalysed by 3-isopropylmalate dehydrogenase: leuB.
L-Aspartate <=> Oxaloacetate. L-Aspartate + 2-Oxoglutarate <=> Oxaloacetate + L-Glutamate (R00355, EC 2.6.1.1). Catalysed by aspartate aminotransferase: aspB-1.
L-Aspartate => L-Asparagine. ATP + L-Aspartate + L-Glutamine + H2O <=> AMP + Diphosphate + L-Asparagine + L-Glutamate (R00578, EC 6.3.5.4). Catalysed by asparagine synthase (glutamine-hydrolysing): asnB (LMOATCC19117_1678).
L-Glutamate => L-Glutamine. ATP + L-Glutamate + Ammonia <=> ADP + Orthophosphate + L-Glutamine (R00253, EC 6.3.1.2). Catalysed by glutamine synthetase: glnA (LMOATCC19117_1307).
L-Glutamine => L-Glutamate. 2 L-Glutamate + NADP+ <=> L-Glutamine + 2-Oxoglutarate + NADPH + H+ (R00114, EC 1.4.1.13). Catalysed by glutamate synthase (NADPH) large chain: gltB (LMOATCC19117_1749); glutamate synthase (NADPH) small chain: gltD (LMOATCC19117_1748).
Glycine <=> L-Serine. 5,10-Methylenetetrahydrofolate + Glycine + H2O <=> Tetrahydrofolate + L-Serine (R00945, EC 2.1.2.1). Catalysed by glycine hydroxymethyltransferase: glyA (LMOATCC19117_2549).
L-Serine => Pyruvate. L-Serine <=> Pyruvate + Ammonia (R00220, EC 4.3.1.17, 4.3.1.19). Catalysed by L-serine dehydratase: sdhA (LMOATCC19117_1829), sdhB (LMOATCC19117_1830); threonine dehydratase: ilvA.
(S)-1-Pyrroline-5-carboxylate => L-Proline. L-Proline + NAD+ <=> (S)-1-Pyrroline-5-carboxylate + NADH + H+ (R01248, EC 1.5.1.2). Catalysed by pyrroline-5-carboxylate reductase: proC, proG.
O-Phospho-L-serine => L-Cysteine. O-Phospho-L-serine + Hydrogen sulfide <=> L-Cysteine + Orthophosphate (R07274, EC 2.5.1.47). Catalysed by cysteine synthase: cysK.
L-Histidinol => L-Histidine. L-Histidinol + 2 NAD+ + H2O <=> L-Histidine + 2 NADH + 2 H+ (R01158, EC 1.1.1.23). Catalysed by histidinol dehydrogenase: hisD.
L-Leucine <=> 4-Methyl-2-oxopentanoate. L-Leucine + 2-Oxoglutarate <=> 4-Methyl-2-oxopentanoate + L-Glutamate (R01090, EC 2.6.1.42). Catalysed by branched-chain amino acid aminotransferase: ilvE.

Name of this pathway: Biosynthesis of amino acids - Listeria monocytogenes ATCC 19117 (serotype 4d)
KEGG pathway lmoa01230
Class: Pathway map

This map presents a modular architecture of the biosynthesis pathways of twenty amino acids, which may be viewed as consisting of the core part and its extensions. The core part is the KEGG module for conversion of three-carbon compounds from glyceraldehyde-3P to pyruvate, together with the pathways around serine and glycine. This KEGG module is the most conserved one in the KEGG MODULE database and is found in almost all the completely sequenced genomes. The extensions are the pathways containing the reaction modules RM001, RM033, RM032, and RM002 for biosynthesis of branched-chain amino acids (left) and basic amino acids (bottom), and the pathways for biosynthesis of histidine and aromatic amino acids (top right). It is interesting to note that the so-called essential amino acids that cannot be synthesized in human and other organisms generally appear in these extensions. Furthermore, the bottom extension of basic amino acids appears to be most divergent containing multiple pathways for lysine biosynthesis and multiple gene sets for arginine biosynthesis.

Modules complete in this genome
Valine/isoleucine biosynthesis, pyruvate => valine / 2-oxobutanoate => isoleucine (M00019)
Cysteine biosynthesis, serine => cysteine (M00021)
Shikimate pathway, phosphoenolpyruvate + erythrose-4P => chorismate (M00022)
Tryptophan biosynthesis, chorismate => tryptophan (M00023)
Histidine biosynthesis, PRPP => histidine (M00026)
Ornithine biosynthesis, glutamate => ornithine (M00028)
Citrate cycle, first carbon oxidation, oxaloacetate => 2-oxoglutarate (M00010)
Glycolysis, core module involving three-carbon compounds (M00002)
PRPP biosynthesis, ribose-5P => PRPP (M00005)
Lysine biosynthesis, acetyl-DAP pathway, aspartate => lysine (M00525)
Pentose phosphate pathway, non-oxidative phase, fructose-6P => ribose-5P (M00007)
Proline biosynthesis, glutamate => proline (M00015)
Methionine biosynthesis, aspartate => homoserine => methionine (M00017)
Threonine biosynthesis, aspartate => homoserine => threonine (M00018)
Isoleucine biosynthesis, threonine => 2-oxobutanoate => isoleucine (M00570)
Leucine biosynthesis, 2-oxoisovalerate => 2-oxoisocaproate (M00432)
Arginine biosynthesis, ornithine => arginine (M00844)
